# Degradation of aromatic compounds - Yersinia pestis El Dorado
KEGG pathway ypl01220
Organism: Yersinia pestis El Dorado (Prokaryotes > Bacteria > Enterobacteria > Yersinia)
Derived from the reference map by orthology, which does not show that the pathway is active here.
Class: Pathway map

Microorganisms are known to be capable of degrading diverse chemical substances including man-made chemicals in the environment that are mostly aromatic compounds. This diagram illustrates combination patterns of reaction modules for biodegradation of aromatic compounds, consisting of three main types of ring dihydroxylation modules, followed by meta- or ortho-cleavage modules, together with an optional preprocessing module for converting methyl group to carboxyl group on the aromatic ring.

Homoprotocatechuate degradation, homoprotocatechuate => 2-oxohept-3-enedioate (module M00533, complete in this genome)
1. 3,4-Dihydroxyphenylacetate => 2-Hydroxy-5-carboxymethylmuconate semialdehyde. 3,4-Dihydroxyphenylacetate + Oxygen <=> 2-Hydroxy-5-carboxymethylmuconate semialdehyde (R03303, EC 1.13.11.15). Catalysed by 3,4-dihydroxyphenylacetate 2,3-dioxygenase: hpaD (CH46_3359).
2. 2-Hydroxy-5-carboxymethylmuconate semialdehyde => 5-Carboxymethyl-2-hydroxymuconate. 2-Hydroxy-5-carboxymethylmuconate semialdehyde + NAD+ + H2O <=> 5-Carboxymethyl-2-hydroxymuconate + NADH + H+ (R04418, EC 1.2.1.60). Catalysed by 5-carboxymethyl-2-hydroxymuconic-semialdehyde dehydrogenase: hpaE (CH46_3360).
3. 5-Carboxymethyl-2-hydroxymuconate <=> 5-Carboxy-2-oxohept-3-enedioate (R04379, EC 5.3.3.10). Catalysed by 5-carboxymethyl-2-hydroxymuconate isomerase: hpcD (CH46_3358).
4. 5-Carboxy-2-oxohept-3-enedioate => 2-Hydroxyhepta-2,4-dienedioate. 5-Carboxy-2-oxohept-3-enedioate <=> 2-Hydroxyhepta-2,4-dienedioate + CO2 (R04380, EC 4.1.1.68). Catalysed by 5-oxopent-3-ene-1,2,5-tricarboxylate decarboxylase / 2-hydroxyhepta-2,4-diene-1,7-dioate isomerase: hpaG (CH46_3361), hpaG (CH46_3362).
5. 2-Hydroxyhepta-2,4-dienedioate => 2-Oxohept-3-enedioate. 2-Oxohept-3-enedioate <=> 2-Hydroxyhepta-2,4-dienedioate (R04134, EC 5.3.3.-). Catalysed by 5-oxopent-3-ene-1,2,5-tricarboxylate decarboxylase / 2-hydroxyhepta-2,4-diene-1,7-dioate isomerase: hpaG.

Further reactions
- 2-Hydroxymuconate <=> gamma-Oxalocrotonate (R03966, EC 5.3.2.6). Catalysed by 4-oxalocrotonate tautomerase: dmpI (CH46_1068).
- Acetaldehyde => Acetyl-CoA. Acetaldehyde + CoA + NAD+ <=> Acetyl-CoA + NADH + H+ (R00228, EC 1.2.1.10). Catalysed by acetaldehyde dehydrogenase / alcohol dehydrogenase: adhE (CH46_2932).
- 2-Hydroxy-5-methyl-cis,cis-muconate <=> 2-Oxo-5-methyl-cis-muconate (R05389, EC 5.3.2.6). Catalysed by 4-oxalocrotonate tautomerase: dmpI.
- 2-Carboxy-2,5-dihydro-5-oxofuran-2-acetate => 2-Oxo-2,3-dihydrofuran-5-acetate. 2-Carboxy-2,5-dihydro-5-oxofuran-2-acetate <=> 2-Oxo-2,3-dihydrofuran-5-acetate + CO2 (R03470, EC 4.1.1.44). Catalysed by 4-carboxymuconolactone decarboxylase: CH46_1443, CH46_3114.
- Phenol => 4-Hydroxybenzoate. 4-Hydroxybenzoate <=> Phenol + CO2 (R01238, EC 4.1.1.61). Catalysed by flavin prenyltransferase: CH46_2328.
- 4-Hydroxyphenylacetate => 3,4-Dihydroxyphenylacetate. 4-Hydroxyphenylacetate + Oxygen + NADH + H+ <=> 3,4-Dihydroxyphenylacetate + NAD+ + H2O (R02698, EC 1.14.14.9). Catalysed by 4-hydroxyphenylacetate 3-monooxygenase: hpaB (CH46_3354); flavin reductase (NADH): hpaC (CH46_3353).
- 1-Hydroxymethylnaphthalene => 1-Naphthaldehyde. 1-Hydroxymethylnaphthalene + NAD+ <=> 1-Naphthaldehyde + NADH + H+ (R06917, EC 1.1.1.1). Catalysed by S-(hydroxymethyl)glutathione dehydrogenase / alcohol dehydrogenase: CH46_3624; acetaldehyde dehydrogenase / alcohol dehydrogenase: adhE; alcohol dehydrogenase: fucO (CH46_588).
- (2-Naphthyl)methanol => 2-Naphthaldehyde. (2-Naphthyl)methanol + NAD+ <=> 2-Naphthaldehyde + NADH + H+ (R06927, EC 1.1.1.1). Catalysed by S-(hydroxymethyl)glutathione dehydrogenase / alcohol dehydrogenase: CH46_3624; acetaldehyde dehydrogenase / alcohol dehydrogenase: adhE; alcohol dehydrogenase: fucO.

Modules complete in this genome
- Homoprotocatechuate degradation, homoprotocatechuate => 2-oxohept-3-enedioate (M00533)
